P2_A3 (Mvgnu/glyclact), a genome-scale metabolic model of an organism or community that the file does not name: subsystems with one or two reactions
The model file names no subsystems; reactions are grouped by the subsystem or pathway that their identifiers have in BiGG, VMH, KEGG or MetaCyc, so a group may be only a fragment of its pathway.

Benzoate degradation
1. 3-oxoadipyl-CoA thiolase, EC 2.3.1.16, 2.3.1.174
   CoA + 3-Oxoadipyl-CoA → Acetyl-CoA + Succinyl-CoA  (cytosol)
   Genes: JCDJINHA_01636 or JCDJINHA_02058 or JCDJINHA_02202
2. 4 carboxymuconolactone decarboxylase, EC 4.1.1.44
   4-Carboxymuconolactone + H+ → 5-Oxo-4,5-dihydrofuran-2-acetate + CO2  (cytosol)
   Genes: JCDJINHA_03740 or JCDJINHA_03745

Urea cycle and metabolism of amino groups
1. 4-Aminobutyraldehyde:NAD+ oxidoreductase, EC 1.2.1.3
   4-Aminobutanal + H2O + NADP+ ⇌ 4-Aminobutanoate + 2 H+ + NADPH  (cytosol)
   Genes: JCDJINHA_01570 or JCDJINHA_02896

Secondary transporters
1. ABG4t2
   4-aminobenzoate-glutamate [extracellular space] + H+ [extracellular space] → 4-aminobenzoate-glutamate [cytosol] + H+ [cytosol]
   Genes: JCDJINHA_02832
2. D sorbitol transport in via proton symport
   H+ [extracellular space] + D-Sorbitol [extracellular space] → H+ [cytosol] + D-Sorbitol [cytosol]
   Genes: JCDJINHA_03269

Diffusion
1. ACEt
   Acetone [cytosol] → Acetone [extracellular space]

Energy Production and Conversion
1. Acetolactate synthase, EC 2.2.1.6
   H+ + Pyruvate + Thiamine diphosphate → CO2 + Hydroxy ethyl Thiamin diphosphate  (cytosol)
2. Glyceraldehyde-3-phosphate dehydrogenase
   Glyceraldehyde 3-phosphate + NAD+ + Phosphate → 3-Phospho-D-glyceroyl phosphate + NADH + H+  (cytosol)
   Genes: JCDJINHA_02013

Glycolysis/Gluconeogensis/Butanoate metabolism
1. Acetolactate synthase (step 1)
   H+ + Pyruvate + Thiamine diphosphate → 2-(alpha-Hydroxyethyl)thiamine diphosphate + CO2  (cytosol)

Lipids
1. Acyl-CoA dehydrogenase (hexadecanoyl-CoA)
   NAD+ + Palmitoyl-CoA (n-C16:0CoA) ⇌ H+ + Trans-Hexadec-2-enoyl-CoA + NADH  (cytosol)
   Genes: JCDJINHA_02421
2. B-ketoacyl synthetase (n-C14:0), EC 2.3.1.41
   Acetyl-CoA + 17 H+ + 6 Malonyl CoA + 12 NADPH → 6 CO2 + 7 CoA + 5 H2O + 12 NADP+ + Tetradecanoate (n-C14:0)  (cytosol)
   Genes: JCDJINHA_00606 and JCDJINHA_03467

Riboflavin metabolism
1. Acid phosphatase (FMN), EC 3.1.3.102, 3.1.3.2
   FMN C17H19N4O9P + H2O → Phosphate + Riboflavin C17H20N4O6  (cytosol)
   Genes: JCDJINHA_00538 or JCDJINHA_00583 or JCDJINHA_01131 or JCDJINHA_02549 or JCDJINHA_04644

Selenoamino acid metabolism
1. Selenate adenylyltransferase, EC 2.7.7.4
   ATP + H+ + Selenate → Adenylylselenate + Diphosphate  (cytosol)
2. Adenylyl-selenate kinase, EC 2.7.1.25
   Adenylylselenate + ATP → 3'-Phosphoadenylylselenate + ADP + H+  (cytosol)

Coenzymes and prosthetic groups
1. 4 amino 5 hydroxymethyl 2 methylpyrimidine synthetase
   5-amino-1-(5-phospho-D-ribosyl)imidazole + H2O → 4-Amino-5-hydroxymethyl-2-methylpyrimidine + Glycolaldehyde + 0.5 O2 + Phosphate  (cytosol)
   Genes: JCDJINHA_00304 or JCDJINHA_00666

IMP Biosynthesis
1. Phosphoribosylaminoimidazole carboxylase, EC 4.1.1.21
   5-amino-1-(5-phospho-D-ribosyl)imidazole + CO2 ⇌ 5-amino-1-(5-phospho-D-ribosyl)imidazole-4-carboxylate + H+  (cytosol)
   Genes: JCDJINHA_00577

Arabinogalactan biosynthesis
1. ALDR
   D Arabinose + H+ + NADPH → Arabl D c + NADP+  (cytosol)
2. AL4D
   Arabl D c + NAD+ → H+ + NADH + D-Xylulose  (cytosol)
   Genes: JCDJINHA_00787

Stickland Reaction
1. D-alanine transaminase, EC 2.6.1.21
   2-Oxoglutarate + D-Alanine ⇌ D-Glutamate + Pyruvate  (cytosol)
   Genes: JCDJINHA_04343

Nicotinate and nicotinamide metabolism
1. L-aspartate oxidase, EC 1.4.1.21
   L-Aspartate + NAD+ → 2 H+ + Iminoaspartate + NADH  (cytosol)
   Genes: JCDJINHA_01569
2. L-aspartate oxidase, EC 1.4.1.21
   L-Aspartate + NADP+ → 2 H+ + Iminoaspartate + NADPH  (cytosol)
   Genes: JCDJINHA_01569

Pyrimidine metabolism
1. Beta-ureidopropionase, EC 3.5.1.6
   N-Carbamoyl-beta-alanine + H2O + 2 H+ → Beta-Alanine + CO2 + Ammonium  (cytosol)
   Genes: JCDJINHA_00895
2. Thymidylate synthase (FAD dependent), EC 2.1.1.148
   DUMP + H+ + 5,10-Methylenetetrahydrofolate + NADPH → DTMP + NADP+ + 5,6,7,8-Tetrahydrofolate  (cytosol)

ROS Detoxification
1. Catalase, EC 1.11.1.21, 1.11.1.6
   2 Hydrogen peroxide → 2 H2O + O2  (cytosol)
   Genes: JCDJINHA_01986 or JCDJINHA_02173 or JCDJINHA_04430
2. Superoxide dismutase, EC 1.15.1.1
   2 H+ + 2 Superoxide anion → Hydrogen peroxide + O2  (cytosol)
   Genes: JCDJINHA_02276 or JCDJINHA_04463

Cell Envelope Biosynthesis, Cellulose Metabolism
1. Cellulose synthase  UDP forming
   H2O [cytosol] + 4 UDPglucose [cytosol] → Cellulose (n=4 repeating units) [periplasm] + 4 H+ [cytosol] + 4 UDP [cytosol]
   Genes: JCDJINHA_03421 and JCDJINHA_03422 and JCDJINHA_03424
2. Endo 1 4 D glucanase cellolose
   Cellulose (n=4 repeating units) + H2O → 2 Cellobiose  (periplasm)
   Genes: JCDJINHA_03423

Cellulose Metabolism
1. Cellobiose phosphorylase, EC 2.4.1.20
   Cellobiose + Phosphate ⇌ D-Glucose 1-phosphate + D-Glucose  (cytosol)
   Genes: JCDJINHA_03641

Nucleotides
1. Adenylate kinase
   CMP + CTP ⇌ 2 CDP  (cytosol)
2. Nucleoside-diphosphate kinase (ATP dIDP), EC 2.7.4.6
   ATP + DIDP; 2'-deoxyinosine-5'-diphosphate(3-) ⇌ ADP + DITP(4-)  (cytosol)

Sulfite metabolism
1. Cyanide sulfurtransferase, EC 2.8.1.1
   Hydrogen cyanide + Thiosulfate → H+ + Sulfite + Thiocyanate  (cytosol)
   Genes: JCDJINHA_03107 or JCDJINHA_03532 or JCDJINHA_03912 or JCDJINHA_04540

Membrane bioenergetics
1. Menaquinol oxidase  71 protons
   2 H+ [cytosol] + Menaquinol 7 [cytosol] + 0.5 O2 [cytosol] → H2O [cytosol] + 2 H+ [extracellular space] + Menaquinone 7 [cytosol]
   Genes: JCDJINHA_04564
2. FMN reductase  NADPH dependent
   FMN C17H19N4O9P + H+ + NADPH → Flavin mononucleotide reduced C17H21N4O9P + NADP+  (cytosol)
   Genes: JCDJINHA_01142

Alternate Carbon and Nitrogen source, Ectoine Metabolism
1. DABA aminotransferase
   L-2,4-Diaminobutanoate + 2-Oxoglutarate + H+ ⇌ L-Aspartate 4-semialdehyde + L-Glutamate  (cytosol)

Folate biosynthesis
1. DACL
   4-aminobenzoate-glutamate + H2O + H+ ⇌ 4-Aminobenzoate + D-Glutamate  (cytosol)

One carbon pool by folate
1. Dihydrofolate reductase (NAD+), EC 1.5.1.3
   7,8-Dihydrofolate + H+ + NADH → NAD+ + 5,6,7,8-Tetrahydrofolate  (cytosol)

Phenylacetyl-CoA pathway
1. 1,2-Dihydroxy-1,2-dihydrophenylacetyl-CoA Hydratase/Isomerase/Ketothiolase complex
   1,2-Dihydroxy-1,2-dihydrophenylacetyl-CoA + CoA + 2 H2O → (3S)-3-Hydroxyadipyl-CoA + Acetyl-CoA + Hydrogen + H+  (cytosol)
   Genes: JCDJINHA_02058 and JCDJINHA_02061 and JCDJINHA_02068
2. 3-hydroxyadipyl-CoA dehydrogenase
   (3S)-3-Hydroxyadipyl-CoA → Hydrogen + 3-Oxoadipyl-CoA  (cytosol)
   Genes: JCDJINHA_02062

Inositol Metabolism
1. D-2,3-Diketo 4-deoxy-epi-inositol dehydratase, EC 3.7.1
   D-2,3-Diketo 4-deoxy-epi-inositol + H2O → 2-Deoxy-5-keto-D-gluconic acid + H+  (cytosol)
   Genes: JCDJINHA_03880 and JCDJINHA_03888
2. Methylmalonate-semialdehyde dehydrogenase (malonic semialdehyde), EC 1.2.1.18, 1.2.1.27
   CoA + Malonate semialdehyde + NAD+ → Acetyl-CoA + CO2 + NADH  (cytosol)
   Genes: JCDJINHA_03889

Alternate Carbon and Nitrogen source, D Amino acids Metabolism
1. Methionine racemase
   L-Methionine ⇌ D-Methionine  (cytosol)

Methionine Salvage
1. Enolase-phosphatase E1, EC 3.1.3.77
   2,3-diketo-5-methylthio-1-phosphopentane + H2O → 1,2-Dihydroxy-5-(methylthio)pent-1-en-3-one + Phosphate  (cytosol)
   Genes: JCDJINHA_00875

Methane metabolism
1. Formate dehydrogenase, EC 1.2.1.2
   Formate + NAD+ → CO2 + NADH  (cytosol)
   Genes: JCDJINHA_00085 or JCDJINHA_02231 or JCDJINHA_04478 or JCDJINHA_04484

Phosphate and sulfur
1. FMN dependent monooxygenase  isethionate
   Flavin mononucleotide reduced C17H21N4O9P + Isethionate + O2 → FMN C17H19N4O9P + Glycolaldehyde + H2O + H+ + Sulfite  (cytosol)

Vitamin B12 and protoheme metabolism
1. GDOCBIK
   Adenosyl cobinamide + GTP ⇌ Adenosyl cobinamide phosphate + GDP + H+  (cytosol)

Putative Transporters
1. D-glucarate transport via proton symport, reversible
   D-Glucarate [extracellular space] + H+ [extracellular space] → D-Glucarate [cytosol] + H+ [cytosol]
   Genes: JCDJINHA_04551

Glutathione metabolism
1. Glutathione peridoxase, EC 1.11.1.9
   2 Reduced glutathione + Hydrogen peroxide → Oxidized glutathione + 2 H2O  (cytosol)
   Genes: JCDJINHA_02195 or JCDJINHA_04751
2. Glutathione hydralase (periplasmic), EC 3.4.19.13
   Reduced glutathione + H2O → Cys Gly + L-Glutamate  (cytosol)
   Genes: JCDJINHA_01319

Nitrite metabolism
1. Hydroxylamine reductase, EC 1.7.1.10, 1.7.99.1
   2 H+ + Hydroxylamine + NADH ⇌ H2O + NAD+ + Ammonium  (cytosol)
   Genes: JCDJINHA_01185

Tyrosine metabolism
1. 2-hydroxyhepta-2,4-diene-1,7-dioate isomerase
   2-Hydroxyhepta-2-4-dienedioate ⇌ 2-Oxohept-3-ene-1,7-dioate  (cytosol)
   Genes: JCDJINHA_01526 or JCDJINHA_02923
2. 2-oxo-hept-3-ene-1,7-dioate hydratase, EC 4.2.1.-
   2-Oxohept-3-ene-1,7-dioate + H2O → 2,4-Dihydroxyhept-2-enedioate  (cytosol)
   Genes: JCDJINHA_02919

Terpenoid backbone biosynthesis
1. Hydroxymethylglutaryl-CoA lyase, EC 4.1.3.4
   Hydroxymethylglutaryl CoA → Acetoacetate + Acetyl-CoA  (cytosol)

Aromatic Compounds Degradation, Toluene Pathway
1. 2 hydroxymuconic semi aldehyde, EC 3.7.1.9
   2-Hydroxymuconate semialdehyde + H2O → Formate + 2 H+ + 2-Oxopent-4-enoate  (cytosol)

Energy Metabolism
1. Hydrogenase (menaquinone8: 2 protons)
   Hydrogen [cytosol] + 2 H+ [cytosol] + Menaquinone 8 [cytosol] → 2 H+ [extracellular space] + Menaquinol 8 [cytosol]
   Genes: JCDJINHA_01745

Fatty acid elongation
1. B-ketoacyl synthetase (palmitate, n-C16:0), EC 2.3.1.41, 2.3.1.85
   Acetyl-CoA + 20 H+ + 7 Malonyl CoA + 14 NADPH → 7 CO2 + 8 CoA + 6 H2O + Hexadecanoate (n-C16:0) + 14 NADP+  (cytosol)
   Genes: JCDJINHA_00606 and JCDJINHA_03467

L-alpha-aminoadipic acid (L-AAA) biosynthesis
1. R00457
   2-Oxoglutarate + L-Lysine ⇌ L 2 Aminoadipate 6 semialdehyde + L-Glutamate  (cytosol)

Alternate Carbon
1. Manose epimerase
   D-Mannose ⇌ D-Glucose  (cytosol)

Valine, leucine and isoleucine degradation
1. MCTC_1
   3-Methylbut-2-enoyl-CoA + ATP + Bicarbonate → 3-Methylglutaconyl-CoA + ADP + Phosphate + H+  (cytosol)
   Genes: JCDJINHA_02025
2. Methylglutaconyl-CoA hydratase, EC 4.2.1.18
   3-Methylglutaconyl-CoA + H2O ⇌ Hydroxymethylglutaryl CoA  (cytosol)

Inositol phosphate metabolism
1. Myo Inositol 1 phosphate synthase, EC 5.5.1.4
   D-Glucose 6-phosphate → 1D-myo-Inositol 1-phosphate  (cytosol)

Lipid Metabolism
1. NAD diphosphatase, peroxisomal
   H2O + NAD+ ⇌ AMP + NMN + 2 H+  (cytosol)
   Genes: JCDJINHA_03074

Channel-type facilitator
1. Nitrite transport, extracellular
   Nitrite [cytosol] ⇌ Nitrite [extracellular space]
   Genes: JCDJINHA_03451

NO3 transport
1. Nitrate transport, extracellular
   Nitrate [extracellular space] ⇌ Nitrate [cytosol]
   Genes: JCDJINHA_03451

Biomass and maintenance functions
1. Nucleoside-triphosphatase (ATP), EC 3.6.1.15, 3.6.1.3, 3.6.1.5, 3.6.1.8, 3.6.3.1, 3.6.3.10, 3.6.3.11, 3.6.3.12, 3.6.3.14, 3.6.3.15, 3.6.3.16, 3.6.3.17, 3.6.3.18, 3.6.3.19, 3.6.3.2, 3.6.3.20, 3.6.3.21, 3.6.3.22, 3.6.3.23, 3.6.3.24, 3.6.3.25, 3.6.3.26, 3.6.3.27, 3.6.3.28, 3.6.3.29, 3.6.3.3, 3.6.3.30, 3.6.3.31, 3.6.3.32, 3.6.3.33, 3.6.3.34, 3.6.3.35, 3.6.3.36, 3.6.3.37, 3.6.3.38, 3.6.3.39, 3.6.3.4, 3.6.3.40, 3.6.3.41, 3.6.3.42, 3.6.3.43, 3.6.3.44, 3.6.3.46, 3.6.3.47, 3.6.3.48, 3.6.3.49, 3.6.3.5, 3.6.3.50, 3.6.3.51, 3.6.3.52, 3.6.3.53, 3.6.3.54, 3.6.3.6, 3.6.3.7, 3.6.3.8, 3.6.3.9, 3.6.4.1, 3.6.4.10, 3.6.4.11, 3.6.4.12, 3.6.4.13, 3.6.4.2, 3.6.4.3, 3.6.4.4, 3.6.4.5, 3.6.4.6, 3.6.4.7, 3.6.4.8, 3.6.4.9
   ATP + H2O → ADP + H+ + Phosphate  (cytosol)
   Genes: JCDJINHA_02723 or JCDJINHA_03360
2. ATP maintenance requirement, EC 3.6.1.15, 3.6.1.3, 3.6.1.5
   ATP + H2O → ADP + H+ + Phosphate  (cytosol)

ORN transport
1. Ornithine transport via ABC system, EC 3.6.3.21
   ATP [cytosol] + H2O [cytosol] + Ornithine [extracellular space] → ADP [cytosol] + H+ [cytosol] + Ornithine [cytosol] + Phosphate [cytosol]
   Genes: JCDJINHA_01321

Phenylalanine metabolism
1. Phenethylamine oxidase, EC 1.4.3.21, 1.4.3.22, 1.4.3.4, 1.4.3.6
   H2O + O2 + Phenethylamine → Hydrogen peroxide + Ammonium + Phenylacetaldehyde  (cytosol)
   Genes: JCDJINHA_03742
2. Phenylacetyl-CoA oxygenase/reductase
   Hydrogen + O2 + Phenylacetyl-CoA → 1,2-Dihydroxy-1,2-dihydrophenylacetyl-CoA  (cytosol)
   Genes: JCDJINHA_02063 and JCDJINHA_02064 and JCDJINHA_02065 and JCDJINHA_02066 and JCDJINHA_02067

Aromatic Compounds Degradation, Homogentisate pathway
1. L Phenylalanine tetrahydrobiopterinoxygen oxidoreductase  Tetrahydromonapterin
   O2 + L-Phenylalanine + Tetrahydromonapterin → Dihydromonapterin + H2O + L-Tyrosine  (cytosol)

Calvin cycle/Pentose phosphate pathway
1. Phosphoketolase (fructose-6-phosphate utilizing)
   D-Fructose 6-phosphate + Phosphate → Acetyl phosphate + D-Erythrose 4-phosphate + H2O  (cytosol)

Propanoate metabolism
1. PPNDH2
   FAD + Propanoyl-CoA ⇌ FADH2 + Propenoyl-CoA  (cytosol)

Purine metabolism (De novo)
1. Phosphoribosylamine---glycine ligase, EC 6.3.4.13
   ATP + Glycine + 5-Phospho-beta-D-ribosylamine ⇌ ADP + N1-(5-Phospho-D-ribosyl)glycinamide + H+ + Phosphate  (cytosol)

Aromatic Compounds Degradation, Phenylacetyl CoA Catabolom
1. Phenylpyruvate decarboxylase, EC 4.1.1.-, 4.1.1.43
   H+ + Phenylpyruvate → CO2 + Phenylacetaldehyde  (cytosol)
   Genes: JCDJINHA_03458

Translation
1. Pseudouridylate synthase
   Alpha-D-Ribose 5-phosphate + Uracil → H2O + Pseudouridine 5 phosphate  (cytosol)
   Genes: JCDJINHA_04693

Phenylalanine, tyrosine and tryptophan biosynthesis
1. QSDH
   Pyrroloquinoline-quinone + Shikimate ⇌ 3-Dehydroshikimate + Reduced pyrroloquinoline-quinone  (cytosol)
   Genes: JCDJINHA_01997
2. Quinate dehydrogenase  pyrroloquinoline quinone, EC 1.1.5.8, 1.1.99.25
   Pyrroloquinoline-quinone + Quinate ⇌ 3-Dehydroquinate + Reduced pyrroloquinoline-quinone  (cytosol)
   Genes: JCDJINHA_01997

Raffinose Metabolism
1. Raffinose hydrolyzing enzyme, EC 3.2.1.26
   H2O + Raffinose → D-Fructose + Melibiose  (cytosol)
   Genes: JCDJINHA_02868 or JCDJINHA_02870

superoxide radicals degradation
1. Superoxide dismutase, EC 1.15.1.1
   2 H+ + 2 Superoxide anion → Hydrogen peroxide + O2  (periplasm)
   Genes: JCDJINHA_02286

Oxidoreduction of electron transfer metabolites
1. Succinyl-coA reductase (NADPH), EC 1.2.1.76
   H+ + NADPH + Succinyl-CoA ⇌ CoA + NADP+ + Succinic semialdehyde  (cytosol)
   Genes: JCDJINHA_04008

Thiamine metabolism
1. Thiaminase, EC 3.5.99.2
   H2O + Thiamin → 4-Amino-5-hydroxymethyl-2-methylpyrimidine + 4-Methyl-5-(2-hydroxyethyl)-thiazole + H+  (cytosol)

Aminosugar metabolism
1. UDP-N-acetyl-D-glucosamine 2-epimerase (Hydrolysis), EC 3.2.1.183, 5.1.3.14, 5.1.3.7
   H2O + UDP-N-acetyl-D-glucosamine ⇌ N-Acetyl-D-mannosamine + H+ + UDP  (cytosol)
   Genes: JCDJINHA_00501 or JCDJINHA_00514

UREA CYCLE
1. Urease, EC 3.5.1.5
   H2O + 2 H+ + Urea → CO2 + 2 Ammonium  (cytosol)
   Genes: (JCDJINHA_01451 and JCDJINHA_01453 and JCDJINHA_01454) or (JCDJINHA_01447 and JCDJINHA_01448 and JCDJINHA_01449 and JCDJINHA_01450 and JCDJINHA_01455)

Nucleotides and nucleic acids
1. Uricase, EC 1.7.3.3
   2 H2O + O2 + Urate → Allantoin + CO2 + Hydrogen peroxide  (cytosol)
   Genes: JCDJINHA_01308 and JCDJINHA_01309 and JCDJINHA_01310 and JCDJINHA_01314